242619.8 (emmamglass/PATHGENN): Reactions with no subsystem
Organism: Porphyromonas gingivalis W83
76 reactions and 74 genes.
Gene identifiers with a prefix, such as this:HZT40_01845, appear to be sequence matches in KEGG and can belong to other species.

- D-Glucuronyl-N-acetyl-1,3-beta-D-galactosaminylproteoglycan + UDP-N-acetyl-D-galactosamine <=> N-Acetyl-beta-D-galactosaminyl-1,4-beta-D-glucuronyl-N-acetyl-1,3- beta-D-galactosaminylproteoglycan + UDP in the cytosol. Udp-N-Acetyl-D-Galactosamine:D-Glucuronyl-N-Acetyl-1,3-Beta-D-Galactosaminylproteoglycan Beta-1,4-N-Acetylgalactosaminyltransferase (EC 2.4.1.175), encoded by this:HZT40_01845.
- N-Acetylmuramoyl-Ala + H2O <=> N-Acetyl-D-muramoate + L-Alanine in the cytosol. N-Acetylmuramoyl-Ala amidohydrolase (EC 3.5.1.28), encoded by cno:NT01CX_2157 or roc:HF520_02550 or bag:Bcoa_2679 or pgi:PG_1048 or asb:RATSFB_0177 or eho:A9798_14935 or afla:FHG64_01435 or pgt:PGTDC60_0316 or btf:YBT020_26085 or sde:Sde_2670 or asm:MOUSESFB_0218.
- 0.5 L-Alanine + 0.25 L-Arginine + 0.5 L-Asparagine + 0.5 L-Aspartate + 0.05 L-Cysteine + 0.25 L-Glutamine + 0.5 L-Glutamate + 0.5 Glycine + 0.05 L-Histidine + 0.5 L-Isoleucine + 0.5 L-Leucine + 0.5 L-Lysine + 0.25 L-Methionine + 0.5 L-Phenylalanine + 0.25 L-Proline + 0.5 L-Serine + 0.5 L-Threonine + 0.05 L-Tryptophan + 0.25 L-Tyrosine + 0.5 L-Valine + H2O + 20 ATP => Protein biosynthesis + 20 ADP + 20 Phosphate in the cytosol. Protein biosynthesis, no gene assigned.
- 0.4 Protein biosynthesis + 0.15 RNA transcription + 0.05 DNA replication + 0.05 Lipid + 0.2 Cofactor Pool + 20 H2O + 20 ATP => Biomass + 20 ADP + 20 Phosphate in the cytosol. Biomass Reaction, no gene assigned.
- N-Acetyl-beta-D-glucosamine + ATP <=> 2-acetamido-2-deoxy-1-O-phosphonato-alpha-D-glucopyranose + ADP + H+ in the cytosol. ATP:N-acetyl-D-glucosamine 1-phosphotransferase (EC 2.7.1.162), encoded by rva:Rvan_3095.
- N-Acetyl-D-hexosamine + ATP <=> 2-acetamido-2-deoxy-1-O-phosphonato-alpha-D-glucopyranose + ADP + H+ in the cytosol. ATP:N-acetyl-D-hexosamine 1-phosphotransferase (EC 2.7.1.162), encoded by bbv:HMPREF9228_1637 or bgx:ESN35_08715.
- Adenosine 3-5-bisphosphate + H2O => AMP + Phosphate in the cytosol. 3'(2'),5'-BISPHOSPHATE-NUCLEOTIDASE-RXN (EC 3.1.3.7), encoded by dat:HRM2_10850 or pgn:PGN_1187.
- Base Q + tRNA guanine <=> tRNA queuine + Guanine in the cytosol. tRNA-guanine:queuine tRNA-ribosyltransferase (EC 2.4.2.29), encoded by psf:PSE_3210 or pgi:PG_0500.
- ATP + Adenylylselenate <=> 3'-Phosphoadenylylselenate + ADP + H+ in the cytosol. ATP:adenylylsulfate 3'-phosphotransferase (EC 2.7.1.25), encoded by noa:BKM31_10935 or bju:BJ6T_83700 or nde:NIDE0411 or asz:ASN_3690.
- Succinyl-CoA + CO2 + H+ + Reducedferredoxin <=> 2-Oxoglutarate + CoA + Oxidizedferredoxin in the cytosol. 2-oxoglutarate synthase (EC 1.2.7.3), encoded by pgt:PGTDC60_0081 or pgn:PGN_1753 or pbf:CFX0092_A0464 or pgi:PG_0430 or pgi:PG_1813 or pgi:PG_0429 or pgi:PG_1809.
- H2S + 3 H2O + NADP <=> Sulfite + NADPH + 5 H+ in the cytosol. Hydrogen Sulfide Nadp Oxidoreductase, encoded by gbr:Gbro_1906 or sse:Ssed_3767.
- H2S2O3 + O-Acetyl-L-serine + trdrd <=> Acetate + H+ + Sulfite + L-Cysteine + trdox in the cytosol. O3-Acetyl-L-serine acetate-lyase (adding hydrogen sulfide) (EC 2.5.1.47, 2.5.1.49), encoded by pfla:Pflav_073950.
- ATP + L-Tyrosine + L-Cysteine + 1-deoxy-D-xylulose5-phosphate => 4-Hydroxy-benzylalcohol + H2O + CO2 + PPi + AMP + L-Alanine + 2 H+ + 4-Methyl-5--2-phosphoethyl-thiazole in the cytosol. thiazole phosphate synthesis, no gene assigned.
- 4-Hydroxy-benzylalcohol + NAD => p-Hydroxybenzaldehyde + NADH + H+ in the cytosol. 4-hydroxy-benzyl-alcohol dehydrogenase, no gene assigned.
- Dihydrolipoamide + NAD <=> Lipoamide + NADH + H+ in the cytosol. Dihydrolipoamide Dehydrogenase (EC 1.8.1.4), encoded by pgi:PG_0802.
- H+ + 3-Methyl-2-oxobutanoate + Lipoamide => S-(2-Methylpropionyl)-dihydrolipoamide + CO2 in the cytosol. 3-Methyl-2-Oxobutanoate:Lipoamide Oxidoreductase(Decarboxylating And Acceptor-2-Methylpropanoylating) (EC 1.2.4.4), encoded by sta:STHERM_c19760.
- 2-Oxo-3-methylvalerate + H+ + Lipoamide <=> S-(2-Methylbutanoyl)-dihydrolipoamide + CO2 in the cytosol. 2-oxoisovalerate dehydrogenase, putative / 3-methyl-2-oxobutanoate dehydrogenase, putative / branched-chain alpha-keto acid dehydrogenase E1 alpha subunit, putative (EC 1.2.4.4), encoded by sta:STHERM_c19760.
- dTDPglucose <=> dTDP-galactose in the cytosol. dTDPglucose 4-epimerase (EC 5.1.3.2), encoded by pgi:PG_0347 or pgi:PG_1954 or dtr:RSDT_0942 or tcb:TCARB_0883.
- NAD + 4-(Phosphonooxy)-threonine => NADH + CO2 + 3-Amino-2-oxopropyl phosphate in the cytosol. 4-(phosphonooxy)threonine:NAD oxidoreductase (EC 1.1.1.262), encoded by rhj:HZY79_12550 or pgi:PG_2067.
- 2 GTP <=> cdiGMP + 2 PPi + 2 H+ in the cytosol. Pled (EC 2.7.7.65), encoded by arb:A9P82_06070 or des:DSOUD_1479 or msj:MSSAC_2753 or tjr:TherJR_1765 or drm:Dred_1554.
- 4 Cytochrome c2+ + O2 + 4 H+ <=> 4 Cytochrome c3+ + 2 H2O in the cytosol. Cytochrome C Oxidase (EC 1.7.2.1, 1.9.3.1), encoded by ctes:O987_23690 or hhy:Halhy_4875.
- Vitamin K + NADH + H+ <=> Reduced Vitamin K + NAD in the cytosol. NADH:(quinone-acceptor) oxidoreductase (EC 1.6.5.2), encoded by cvi:CV_0290 or dwd:DSCW_49790.
- tRNA with a 3' cytidine + CTP <=> tRNA with a 3' CC + PPi + H+ in the cytosol. CTP:tRNA cytidylyltransferase (EC 2.7.7.72), encoded by gfo:GFO_2283 or xop:PXO_04446.
- tRNA with a 3' CC + ATP <=> tRNA with a 3' CCA end + PPi + H+ in the cytosol. ATP:tRNA adenylyltransferase (EC 2.7.7.72), encoded by gfo:GFO_2283 or xop:PXO_04446.
- Starch <=> Dextrin in the cytosol. Alpha-Amylase, Amy3, Putative / 1,4-Alpha-D-Glucan Glucanohydrolase, Putative (EC 3.2.1.1), encoded by mtt:Ftrac_1978 or hyh:D3Y59_02700 or pgi:PG_1683.
- H2O + ATP + Selenomethionine <=> Se-Adenosylselenomethionine + Phosphate + PPi + H+ in the cytosol. Atp:L-Selenomethione S-Adenosyltransferase (EC 2.5.1.6), encoded by pgi:PG_1896.
- Purine + Ribose 1-phosphate => Nebularine + Phosphate in the cytosol. Purine-Nucleoside:Phosphate Ribosyltransferase (EC 2.4.2.1), encoded by pgi:PG_0558.
- [Protein]-L-serine + UDP-N-acetylglucosamine <=> [Protein]-3-O-(N-acetyl-D-glucosaminyl)-L-serine + UDP in the cytosol. UDP-N-acetyl-D-glucosamine:protein-O-beta-N-acetyl-D-glucosaminyl transferase (EC 2.4.1.255), encoded by mana:MAMMFC1_02625.
- 37 1-4-Dihydroxy-2-naphthoate + 14 Farnesylfarnesylgeraniol <=> 27 CO2 + 14 PPi + 135 H+ + 47 2dmmq7 in the cytosol. R05617_c, encoded by pgi:PG_2187.
- H+ + 5 PRPP + 3 Quinolinate => 13 CO + 6 PPi + 3 Nicotinate ribonucleotide in the cytosol. Nicotinate Nucleotide Pyrophosphate Phosphoribosyltransferase Carboxylating, encoded by pgn:PGN_0534.
- tRNA uridine + C15812 + ATP <=> tRNA containing s2U + C15811 + PPi + AMP in the cytosol. [enzyme]-S-sulfanylcysteine:tRNA-uridine sulfurtransferase(ATP-hydrolysing) (EC 2.8.1.4), encoded by pgi:PG_0268.
- H2O + NAD + UDP-glucose => NADH + 4 H+ + UDPglucuronate in the cytosol. Udp Glucose Nad 6 Oxidoreductase, encoded by pgi:PG_1143.
- N-Acetyl-beta-D-galactosaminyl-(1->4)-beta-D- glucuronosylproteoglycan + UDPglucuronate <=> beta-D-Glucuronosyl-(1->3)-N-acetyl-beta-D-galactosaminyl-(1->4)- beta-D-glucuronosylproteoglycan + UDP in the cytosol. Alpha-D-Glucuronate:N-Acetyl-Beta-D-Galactosaminyl-(1->4)-Beta-D-Glucuronosyl-Proteoglycan 3-Beta-Glucuronosyltransferase (EC 2.4.1.226), encoded by this:HZT40_01845.
- Monocarboxylic acid amide + H2O <=> NH3 + Carboxylic acid in the cytosol. Monocarboxylic acid amide amidohydrolase (EC 3.5.1.4), encoded by lagg:B0E33_10030 or vei:Veis_0353.
- (2Z,6Z,10Z,14Z,18Z,22Z,26Z,30Z,34E,38E)-3,7,11,15,19,23,27,31,35,39,43-undecamethyltetratetraconta-2,6,10,14,18,22,26,30,34,38,42-undecaen-1-yl phosphate + UDP-glucose <=> alpha-D-Glucopyranosyl-diphospho-ditrans,octacis-undecaprenol + UMP in the cytosol. UDP-glucose:ditrans,octacis-undecaprenyl-phosphate glucose phosphotransferase (EC 2.7.8.31), encoded by psuw:WQ53_08570 or psd:DSC_07625.
- 2 S + Protein N6-(octanoyl)lysine + S-Adenosyl-L-methionine <=> Protein N6-(lipoyl)lysine + L-Methionine + H+ + 5'-Deoxyadenosine in the cytosol. Protein N6 Octanoyl Lysine Sulfur Sulfurtransferase, encoded by pgi:PG_0504.
- NADH + FAD + H+ <=> NAD + FADH2 in the cytosol. Fadh2:Nad+ Oxidoreductase (EC 1.5.1.37), encoded by psil:PMA3_18105.
- NADH + 2 H+ + Riboflavin <=> Reduced riboflavin + NAD in the cytosol. Reduced-Riboflavin:Nad+ Oxidoreductase (EC 1.5.1.30, 1.5.1.41), encoded by psil:PMA3_18105.
- H2O + Melibiose <=> Galactose + ALPHA-D-GLUCOSE in the cytosol. Melibiose Galactohydrolase (Glc-A), encoded by pgi:PG_0085.
- D-Glucose + Galactose => LACT + H2O in the cytosol. B-Galactosidase (EC 3.2.1.108, 3.2.1.23), encoded by pgn:PGN_1045 or alus:STSP2_02529 or pgi:PG_0665.
- tRNA containing cnm5s2U + H2O + O2 <=> tRNA containing 5-aminomethyl-2-thiouridine + H2O2 + Glyoxalate in the cytosol. tRNA containing 5-carboxymethylaminomethyl-2-thiouridine:oxygenoxidoreductase (EC 1.5.3.-), encoded by lhk:LHK_00957.
- tRNA containing 5-aminomethyl-2-thiouridine + S-Adenosyl-L-methionine <=> tRNA containing 5-methylaminomethyl-2-thiouridylate + S-Adenosyl-homocysteine + H+ in the cytosol. S-adenosyl-L-methionine:tRNA 5-methylaminomethyl-2-thiouridinemethyltransferase (EC 2.1.1.61), encoded by lhk:LHK_00957.
- D-Glc-beta-(1->4)-Glc-alpha-1-diphospho-ditrans,octacis-undecaprenol + GDP-mannose <=> D-Man-alpha-(1->3)-D-Glc-beta-(1->4)-D-Glc-alpha-1-diphospho-ditrans,octacis-undecaprenol + GDP in the cytosol. GDP-mannose:D-Glc-beta-(1->4)-Glc-alpha-1-diphospho-ditrans,octacis-undecaprenol 3-alpha-mannosyltransferase (EC 2.4.1.252), encoded by hmc:HYPMC_1765.
- 0.5 CTP + 0.5 UTP + 2 ATP + 0.5 GTP + H2O => RNA transcription + 2 ADP + 2 Phosphate + PPi in the cytosol. RNA transcription, no gene assigned.
- Glycerol-3-phosphate + Myristoyl-ACP => 1-tetradecanoyl-sn-glycerol 3-phosphate + ACP in the cytosol. glycerol-3-phosphate acyltransferase (C14:0) (EC 2.3.1.15), no gene assigned.
- ATP + Palmitate + ACP => Palmitoyl-ACP + PPi + AMP + 2 H+ in the cytosol. Palmitate-[Acyl-Carrier-Protein] Ligase (EC 6.2.1.20), no gene assigned.
- 1-tetradecanoyl-sn-glycerol 3-phosphate + H+ + Myristoyl-ACP => 1,2-ditetradecanoyl-sn-glycerol 3-phosphate + ACP in the cytosol. 1-tetradecanoyl-sn-glycerol 3-phosphate O-acyltransferase (n-C14:0) (EC 2.3.1.51), no gene assigned.
- H2O + 1,2-ditetradecanoyl-sn-glycerol 3-phosphate => Phosphate + H+ + 1,2-Diacyl-sn-glycerol ditetradecanoyl in the cytosol. Phosphatidate phosphatase (n-C14:0) (EC 3.1.3.4), no gene assigned.
- 1,2-Diacyl-sn-glycerol ditetradecanoyl + UDP-glucose => UDP + Monoglucosyl-1,2 dimyristoylglycerol in the cytosol. myristoyl-UDP-glucosyltransferase (monoglucosyl), no gene assigned.
- Monoglucosyl-1,2 dimyristoylglycerol + UDP-glucose => Diglucosyl-1,2 dimyristoylglycerol + UDP in the cytosol. myristoyl-UDP-glucosyltransferase (diglucosyl), no gene assigned.
- 0.005 Diglucosyl-1,2 dipalmitoylglycerol + 0.005 Monoglucosyl-1,2 dipalmitoylglycerol + 0.005 Phosphatidylglycerophosphate ditetradecanoyl + 0.005 Phosphatidylglycerophosphate dihexadecanoyl + 0.005 Phosphatidylglycerol dioctadecanoyl + 0.005 Diglucosyl-1,2 dimyristoylglycerol + 0.005 Monoglucosyl-1,2 dimyristoylglycerol => Lipid in the cytosol. Lipid composition, no gene assigned.
- CTP + 1,2-ditetradecanoyl-sn-glycerol 3-phosphate => PPi + H+ + CDP-1,2-ditetradecanoylglycerol in the cytosol. CDP-diacylglycerol synthetase (n-C14:0) (EC 2.7.7.41), no gene assigned.
- CDP-1,2-ditetradecanoylglycerol + Glycerol-3-phosphate => Phosphatidylglycerophosphate ditetradecanoyl + CMP in the cytosol. Phosphatidylglycerol synthase (n-C14:0) (EC 2.7.8.5), no gene assigned.
- H2O [extracellular] + 2 K+ [extracellular] + 3 Na+ [extracellular] + ATP [cytosol] => 2 K+ [cytosol] + 3 Na+ [cytosol] + ADP [cytosol] + Phosphate [cytosol] + H+ [cytosol]. Sodium Pump (EC 3.6.3.9, 7.2.2.l), no gene assigned.
- 2 NADPH + 3 H+ + Malonyl-CoA + Palmitoyl-CoA => strcoa + H2O + 2 NADP + CoA + CO2 in the cytosol. fatty-acyl-CoA synthase (n-C18:0CoA), no gene assigned.
- H+ + strcoa + 1-octadecanoyl-sn-glycerol 3-phosphate => CoA + 1,2-dioctadecanoyl-sn-glycerol 3-phosphate in the cytosol. stearoyl-1-acylglycerol-3-phosphate O-acyltransferase (EC 2.3.1.51), no gene assigned.
- 1,2-dioctadecanoyl-sn-glycerol 3-phosphate + CTP => PPi + H+ + CDP-1,2-dioctadecanoylglycerol in the cytosol. CDP-diacylglycerol synthetase (n-C18:0) (EC 2.7.7.41), no gene assigned.
- CDP-1,2-dioctadecanoylglycerol + Glycerol-3-phosphate => CMP + Phosphatidylglycerophosphate dioctadecanoyl in the cytosol. Phosphatidylglycerol synthase (n-C18:0) (EC 2.7.8.5), no gene assigned.
- Phosphatidylglycerophosphate dioctadecanoyl + H2O => Phosphatidylglycerol dioctadecanoyl + Phosphate + H+ in the cytosol. phosphatidylglycerol phosphate phosphatase (n-C18:0) (EC 3.1.3.27), no gene assigned.
- 40 H2O + 40 ATP + N2 + 12 Reduced-ferredoxins => 40 ADP + 40 Phosphate + 2 NH3 + 26 H+ + 3 H2 + 12 Oxidized-ferredoxins in the cytosol. rxn41598_c (EC 1.18.6.2), no gene assigned.
- H2O + 7 ATP + 14 NADPH + 8 Acetyl-CoA + 6 H+ => 14 NADP + 7 ADP + 7 Phosphate + 8 CoA + Palmitate in the cytosol. FA_Synth, no gene assigned.
- ATP + H2CO3 + AIR => ADP + Phosphate + H+ + 5'-Phosphoribosyl-4-carboxy-5-aminoimidazole in the cytosol. NCAIR synthetase and NCAIR mutase, no gene assigned.
- 0.005 BIOT + 0.005 PAN + 0.005 Pyridoxol + 0.005 Folate + 0.005 Nicotinamide + 0.005 ABEE + 0.005 Riboflavin + 0.005 Thiamin + 0.005 Co2+ + 0.005 Mn2+ + 0.005 Mg + 0.005 Na+ + 0.005 Ca2+ + 0.005 Fe2+ + 0.005 K+ + 0.005 Cl- + 0.005 Acetyl-CoA + 0.0005 CoA + 0.0005 FAD + 0.005 NAD + 0.005 NADH + 0.005 NADP + 0.005 NADPH + 0.005 ATP + 0.005 ADP + 0.5 Phosphate + 0.005 PPi + 0.005 GTP + 0.005 GDP => Cofactor Pool in the cytosol. Cofactor Pool, no gene assigned.
- O2 + 2 Nitrite => 2 Nitrate + 2 H+ in the cytosol. nitrite oxidase, no gene assigned.
- H2O + FAD + L-Proline => L-Glutamate5-semialdehyde + FADH2 in the cytosol. Proline dehydrogenase, no gene assigned.
- dATP + 0.5 dCTP + TTP + 0.5 dGTP + 4 ATP + H2O => DNA replication + 4 ADP + 4 Phosphate + PPi in the cytosol. DNA replication, no gene assigned.
- H2O + AIR => 2 Formate + 4 H+ + 4-Amino-5-phosphomethyl-2-methylpyrimidine in the cytosol. 4-amino-2-methyl-5-phosphomethylpyrimidine synthetase, no gene assigned.
- H+ + Glycerol-3-phosphate + Palmitoyl-CoA => CoA + 1-hexadecanoyl-sn-glycerol 3-phosphate in the cytosol. Glycerol-3-Phosphate: Acyl-Coa Acyltransferase (16:0) (EC 2.3.1.15), no gene assigned.
- 1-hexadecanoyl-sn-glycerol 3-phosphate + Palmitoyl-CoA => CoA + 1,2-dihexadecanoyl-sn-glycerol 3-phosphate in the cytosol. palmitoyl-1-acylglycerol-3-phosphate O-acyltransferase (EC 2.3.1.51), no gene assigned.
- 1,2-dihexadecanoyl-sn-glycerol 3-phosphate + CTP => CDP-1,2-dihexadecanoylglycerol + PPi + H+ in the cytosol. CDP-diacylglycerol synthetase (n-C16:0) (EC 2.7.7.41), no gene assigned.
- Glycerol-3-phosphate + CDP-1,2-dihexadecanoylglycerol => Phosphatidylglycerophosphate dihexadecanoyl + CMP in the cytosol. Phosphatidylglycerol synthase (n-C16:0) (EC 2.7.8.5), no gene assigned.
- H2O + 1,2-dihexadecanoyl-sn-glycerol 3-phosphate => 1,2-Diacyl-sn-glycerol dihexadecanoyl + Phosphate + H+ in the cytosol. Phosphatidate phosphatase (n-C16:0) (EC 3.1.3.4), no gene assigned.
- UDP-glucose + 1,2-Diacyl-sn-glycerol dihexadecanoyl => UDP + Monoglucosyl-1,2 dipalmitoylglycerol in the cytosol. palmitoyl-UDP-glucosyltransferase (monoglucosyl), no gene assigned.
- UDP-glucose + Monoglucosyl-1,2 dipalmitoylglycerol => UDP + Diglucosyl-1,2 dipalmitoylglycerol in the cytosol. palmitoyl-UDP-glucosyltransferase (diglucosyl), no gene assigned.
- 3 H2O + 3 NADPH + Selenide => 3 NADP + 10 H+ + Selenite in the cytosol. Hydrogen selenide:NADP+ oxidoreductase (EC 1.8.1.2), no gene assigned.
- 2 Reducedferredoxin + 2 H+ => 2 Oxidizedferredoxin + H2 in the cytosol. Hydrogen:Ferredoxin Oxidoreductase (EC 1.12.7.2, 1.12.99.-), no gene assigned.